AGORA2 Staphylococcus aureus M0562: Thiamine metabolism
Organism: Staphylococcus aureus M0562
12 reactions and 9 genes.

1. 4-amino-5-hydroxymethyl-2-methylpyrimidine synthetase (AHMMPS)
   5-amino-1-(5-phospho-D-ribosyl)imidazole + H2O → 4-Amino-5-hydroxymethyl-2-methylpyrimidine + glycolaldehyde + 0.5 O2 + phosphate  (cytosol)

2. hydroxymethylpyrimidine kinase (ATP) (HMPK1), EC 2.7.1.49
   4-Amino-5-hydroxymethyl-2-methylpyrimidine + ATP → 4-Amino-2-methyl-5-phosphomethylpyrimidine + ADP + H+  (cytosol)
   Genes: UII_RS14155

3. phosphomethylpyrimidine kinase (PMPK), EC 2.7.4.7
   4-Amino-2-methyl-5-phosphomethylpyrimidine + ATP → 2-Methyl-4-amino-5-hydroxymethylpyrimidine diphosphate + ADP  (cytosol)
   Genes: 1158535.3.2004_18.peg

4. thiamine-phosphate diphosphorylase (TMPPP), EC 2.5.1.3
   2-Methyl-4-amino-5-hydroxymethylpyrimidine diphosphate + 4-Methyl-5-(2-phosphoethyl)-thiazole + H+ → Diphosphate + Thiamin monophosphate  (cytosol)
   Genes: UII_RS14145

5. Thiamin Phosphatase (THMP), EC 3.1.3.1, 3.1.3.100, 3.1.3.2
   H2O + Thiamin monophosphate → phosphate + Thiamin  (cytosol)

6. Thiamin Pyrophosphokinase (Ec 2.7.6.2) (TMDPK)
   ATP + Thiamin → AMP + H+ + Thiamine diphosphate  (cytosol)
   Genes: UII_RS09705

7. thiaminase (TMN), EC 3.5.99.2
   H2O + Thiamin → 4-Amino-5-hydroxymethyl-2-methylpyrimidine + 4-Methyl-5-(2-hydroxyethyl)-thiazole + H+  (cytosol)
   Genes: UII_RS14160

8. hydroxyethylthiazole kinase (HETZK), EC 2.7.1.50
   4-Methyl-5-(2-hydroxyethyl)-thiazole + ATP → 4-Methyl-5-(2-phosphoethyl)-thiazole + ADP + H+  (cytosol)
   Genes: UII_RS14150

9. Thiamine-phosphate diphosphorylase (TMPPP_1)
   2-Methyl-4-amino-5-hydroxymethylpyrimidine diphosphate + 4-Methyl-5-[2-(phosphonooxy)ethyl]-1,3-thiazole-2-carboxylate + 2 H+ ⇌ CO2 + Diphosphate + Thiamin monophosphate  (cytosol)
   Genes: 1158535.3.2002_5.peg

10. 4-amino-2-methyl-5-phosphomethylpyrimidine synthetase (AMPMS2)
   5-amino-1-(5-phospho-D-ribosyl)imidazole + H2O + NAD+ → 4-Amino-2-methyl-5-phosphomethylpyrimidine + 2 Formate + 3 H+ + NADH  (cytosol)

11. tRNA uracil 4-sulfurtransferase (THII)
   Adenylyl-[ThiS protein] + S-sulfanylcysteine-[IscS protein] + NADPH ⇌ AMP + HS-[IscS protein] + NADP+ + Thiocarboxy-[ThiS protein]  (cytosol)
   Genes: 1158535.3.1621_21.peg

12. thiazole phosphate synthesis (THZPSN)
   ATP + L-cysteine + 1-deoxy-D-xylulose 5-phosphate + L-tyrosine → 4-Hydroxy-benzyl alcohol + 4-Methyl-5-(2-phosphoethyl)-thiazole + L-alanine + AMP + CO2 + H2O + H+ + Diphosphate  (cytosol)
   Genes: unknown gene and UII_RS11670 and unknown genes

Genes: UII_RS14150, UII_RS14155, 1158535.3.2004_18.peg, 1158535.3.1621_21.peg, UII_RS11670, UII_RS09705, UII_RS14160, UII_RS14145, 1158535.3.2002_5.peg